1496.5450.PATRIC.KEGGprot.bhi (csbl/cdifficile_diet_interactions): Valine, leucine and isoleucine biosynthesis
Organism: an organism or community that the file does not name
13 reactions and 7 genes.
The model file names no subsystems; reactions are grouped by the subsystem or pathway that their identifiers have in BiGG, VMH, KEGG or MetaCyc, so a group may be only a fragment of its pathway.
Gene identifiers with a prefix, such as cdf:CD630_09900, appear to be sequence matches in KEGG and can belong to other species.

reaction | equation | compartment | EC | gene rule | PMID
rxn32196_c: (R)-2-Methylmalate Hydro-Lyase | D-Citramalate ⇌ H2O + Citraconate | cytosol | 4.2.1.35 | cdf:CD630_09900 or cdf:CD630_09910 | -
rxn33387_c: 2-methylmaleate hydratase | Citraconate + H2O ⇌ D-erythro-3-Methylmalate | cytosol | - | cdf:CD630_09900 or cdf:CD630_09910 | -
rxn32091_c: (2R,3S)-3-methylmalate:NAD+ oxidoreductase | NAD + D-erythro-3-Methylmalate → NADH + CO2 + 2-Oxobutyrate | cytosol | 1.1.1.85 | cdf:CD630_09920 | -
rxn27667_c: Acetolactate Synthase | Pyruvate + H+ + 2-Oxobutyrate ⇌ CO2 + 2-Aceto-2-hydroxybutanoate | cytosol | 2.2.1.6 | cdf:CD630_15660 | -
rxn32798_c: (S)-2-Aceto-2-hydroxybutanoate:NADP+ oxidoreductase (isomerizing) | 2-Aceto-2-hydroxybutanoate ⇌ (R)-3-Hydroxy-3-methyl-2-oxopentanoate | cytosol | 1.1.1.86, 5.4.99.3 | cdf:CD630_15650 | -
rxn31982_c: (R)-2,3-Dihydroxy-3-methylpentanoate:NADP+ oxidoreductase | NADP + 2,3-Dihydroxy-3-methylvalerate ⇌ NADPH + H+ + (R)-3-Hydroxy-3-methyl-2-oxopentanoate | cytosol | 1.1.1.86 | cdf:CD630_15650 | -
rxn33015_c: Isopropylmalate Isomerase | 3-Isopropylmalate ⇌ H2O + 2-Isopropylmaleate | cytosol | 4.2.1.33 | cdf:CD630_09900 or cdf:CD630_09910 | -
rxn27543_c: Isopropylmalate Isomerase | 2-Isopropylmalate ⇌ 2-Isopropylmaleate + H2O | cytosol | 4.2.1.33 | cdf:CD630_09900 or cdf:CD630_09910 | -
rxn27818_c: Dihydroxy-Acid Dehydratase | 2,3-Dihydroxy-3-methylvalerate → 3MOP + H2O | cytosol | 4.2.1.9 | cdf:CD630_20140 | -
rxn30151_c: 2-Isopropylmalate Synthase | H2O + Acetyl-CoA + 3-Methyl-2-oxobutanoate → CoA + H+ + 2-Isopropylmalate | cytosol | 2.3.3.13, 4.1.3.12 | cdf:CD630_09890 | -
rxn37956_c: (2R,3S)-3-isopropylmalate:NAD+ oxidoreductase | NAD + 3-Isopropylmalate ⇌ 2-isopropyl-3-oxosuccinate + NADH + H+ | cytosol | 1.1.1.85 | cdf:CD630_09920 | -
rxn32500_c: (S)-2-Acetolactate methylmutase | (2S)-2-hydroxy-2-methyl-3-oxobutanoate ⇌ 2-Oxo-3-hydroxyisovalerate | cytosol | 1.1.1.86, 5.4.99.3 | cdf:CD630_15650 | -
rxn31783_c: (R)-2,3-Dihydroxy-3-methylbutanoate:NADP+ oxidoreductase | NADP + 2,3-Dihydroxy-isovalerate ⇌ NADPH + H+ + 2-Oxo-3-hydroxyisovalerate | cytosol | 1.1.1.86 | cdf:CD630_15650 | -

Genes: cdf:CD630_09900, cdf:CD630_09910, cdf:CD630_20140, cdf:CD630_15660, cdf:CD630_09890, cdf:CD630_09920, cdf:CD630_15650